One subsystem of Path2Models BMID000000140555, a genome-scale metabolic model of Brucella melitensis (strain M5-90): 2 reactions and 3 genes.
The model assigns no subsystems; reactions are grouped by the KEGG pathway of their KEGG reaction, so a group may be only a fragment of its pathway. Arrows are two-way because the pipeline did not curate directions.

reaction | equation | compartment | EC | gene rule | PMID
dTDP-4-dehydro-6-deoxy-D-glucose 3,5-epimerase | dTDP-4-dehydro-6-deoxy-L-mannose(2-) ⇌ dTDP-4-dehydro-6-deoxy-alpha-D-glucose | intracellular | 5.1.3.13 | BM590_B0411 | -
dTDPglucose 4,6-hydro-lyase | H2O + dTDP-4-dehydro-6-deoxy-alpha-D-glucose ⇌ dTDP-alpha-D-glucose | intracellular | 4.2.1.46 | BM590_B0511 or BM590_B0816 | -

Genes: BM590_B0411, BM590_B0511, BM590_B0816

Subsystem: Polyketide sugar unit biosynthesis